A KEGG organism pathway
Organism: Mycoplasma mycoides subsp. mycoides SC PG1 (Prokaryotes > Bacteria > Mycoplasmatota > Mycoplasma)
Projected from a reference pathway through KEGG orthologs, so not all of it need apply to this organism.

Reactions:
* Phosphatidate => CDP-diacylglycerol. CTP + Phosphatidate <=> Diphosphate + CDP-diacylglycerol (R01799, EC 2.7.7.41). Catalysed by phosphatidate cytidylyltransferase: cdsA (MSC_0356).
* sn-Glycero-3-phosphocholine => sn-Glycerol 3-phosphate + Choline. sn-Glycero-3-phosphocholine + H2O <=> Choline + sn-Glycerol 3-phosphate (R01030, EC 3.1.4.46). Catalysed by glycerophosphoryl diester phosphodiesterase: glpQ (MSC_0145).
* sn-Glycerol 3-phosphate <=> Glycerone phosphate. sn-Glycerol 3-phosphate + NAD+ <=> Glycerone phosphate + NADH + H+ (R00842, EC 1.1.1.94). Catalysed by glycerol-3-phosphate dehydrogenase (NAD(P)+): gpsA (MSC_0409).
* 1-Acyl-sn-glycerol 3-phosphate => Phosphatidate. Phosphatidate + CoA <=> 1-Acyl-sn-glycerol 3-phosphate + Acyl-CoA (R02241, EC 2.3.1.51). Catalysed by 1-acyl-sn-glycerol-3-phosphate acyltransferase: plsC (MSC_0577).
* sn-Glycerol 3-phosphate <=> Glycerone phosphate. sn-Glycerol 3-phosphate + NADP+ <=> Glycerone phosphate + NADPH + H+ (R00844, EC 1.1.1.94). Catalysed by glycerol-3-phosphate dehydrogenase (NAD(P)+): gpsA.
* sn-Glycerol 3-phosphate <=> Glycerone phosphate. sn-Glycerol 3-phosphate + FAD <=> Glycerone phosphate + FADH2 (R00848, EC 1.1.5.3). Catalysed by glycerol-3-phosphate dehydrogenase: glpO (MSC_0259).
* sn-Glycerol 3-phosphate => 1-Acyl-sn-glycerol 3-phosphate. Acyl phosphate + sn-Glycerol 3-phosphate <=> 1-Acyl-sn-glycerol 3-phosphate + Orthophosphate (R12241, EC 2.3.1.275). Catalysed by acyl phosphate:glycerol-3-phosphate acyltransferase: MSC_0112.
* sn-Glycero-3-phosphoethanolamine => Ethanolamine + sn-Glycerol 3-phosphate. sn-Glycero-3-phosphoethanolamine + H2O <=> Ethanolamine + sn-Glycerol 3-phosphate (R01470, EC 3.1.4.46). Catalysed by glycerophosphoryl diester phosphodiesterase: glpQ.
* CDP-diacylglycerol => Phosphatidylglycerophosphate. CDP-diacylglycerol + sn-Glycerol 3-phosphate <=> CMP + Phosphatidylglycerophosphate (R01801, EC 2.7.8.5). Catalysed by CDP-diacylglycerol---glycerol-3-phosphate 3-phosphatidyltransferase: pgsA (MSC_0911).
* Phosphatidylglycerol => Cardiolipin. 2 Phosphatidylglycerol <=> Cardiolipin + Glycerol (R07390, EC 2.7.8.-). Catalysed by cardiolipin synthase A/B: cls (MSC_0156).

Name of this pathway: Glycerophospholipid metabolism - Mycoplasma mycoides subsp. mycoides SC PG1
KEGG pathway mmy00564
Class: Metabolism > Lipid metabolism
